Arginine and proline metabolism in Salmonella enterica subsp enterica serovar Agona str 23 F 01
Subsystem of AGORA2 Salmonella enterica subsp enterica serovar Agona str 23 F 01, a genome-scale metabolic model of Salmonella enterica subsp enterica serovar Agona str 23 F 01, version 2.01. It holds 44 reactions and 67 genes.

reaction | equation | compartment | EC | gene rule | PMID
1P4H2CBXLAH: 1-Pyrroline-4-hydroxy-2-carboxylate aminohydrolase (decyclizing) | 1-Pyrroline-4-hydroxy-2-carboxylate + H2O + H+ <=> 2,5-Dioxopentanoate + Ammonium | cytosol | 3.5.4.22 | SA23_RS17400 | -
5DOAN: 5-deoxyadenosine nuclosidase | 5-Deoxyadenosine + H2O => 5-deoxyribose + Adenine | cytosol | - | - | -
ACOTA: acetylornithine transaminase | N(2)-acetyl-L-ornithine + 2-Oxoglutarate <=> 2-acetamido-5-oxopentanoate + L-glutamate | cytosol | 2.6.1.11 | 1265639.3.1368_7.peg | -
GLU5K: glutamate 5-kinase | ATP + L-glutamate => ADP + L-Glutamate 5-phosphate | cytosol | 2.7.2.11 | 1265639.3.3867.peg | -
G5SDr: Glutamate-5-semialdehyde dehydrogenase, reversible | L-Glutamate 5-phosphate + H+ + NADPH <=> L-Glutamate 5-semialdehyde + NADP+ + phosphate | cytosol | 1.2.1.41 | SA23_RS24210 | -
ORNTAC: ornithine transacetylase | N(2)-acetyl-L-ornithine + L-glutamate <=> N-acetyl-L-glutamate(2-) + Ornithine | cytosol | 2.3.1.35 | 1265639.3.1367.peg | -
ACGK: acetylglutamate kinase | N-acetyl-L-glutamate(2-) + ATP => N-acetyl-L-gamma-glutamyl phosphate(3-) + ADP | cytosol | 2.7.2.8 | (WP_001068660.1 or SA23_RS13110) or (SA23_RS13110 or WP_001068660.1) | -
ARGAMDTR: L-Arginine:glycine amidinotransferase | 4-Aminobutanoate + L-arginine <=> 4-Guanidinobutanoate + Ornithine | cytosol | - | SA23_RS26570 or WP_000130175.1 or SA23_RS13080 or SA23_RS13535 | -
4GBTAH: 4-Guanidinobutanoate amidinohydrolase | 4-Guanidinobutanoate + H2O <=> 4-Aminobutanoate + Urea | cytosol | - | WP_001180680.1 or SA23_RS11650 | -
ADMDC: Adenosylmethionine Decarboxylase | S-Adenosyl-L-methionine + H+ => S-Adenosylmethioninamine + CO2 | cytosol | 4.1.1.50 | SA23_RS08985 | -
ALPHNH: allophanate hydrolase | Allophanate + H2O + 3 H+ => 2 CO2 + 2 Ammonium | cytosol | 3.5.1.54 | SA23_RS15520 and SA23_RS15525 | -
AMID: amidase | 4-Guanidinobutanamide + H2O => 4-Guanidinobutanoate + Ammonium | cytosol | 3.5.1.4 | SA23_RS24140 | -
AMID2: amidase | H2O + 2-Phenylacetamide => Ammonium + phenylacetate | cytosol | 3.5.1.4 | SA23_RS24140 | -
AMID4: amidase | Acetamide + H2O => Acetate + Ammonium | cytosol | 3.5.1.4 | SA23_RS24140 | -
AMID5: amidase | Acrylamide + H2O => acrylate + Ammonium | cytosol | 3.5.1.4 | SA23_RS24140 | -
ARGDA: Arginine deiminase | L-arginine + H2O => L-citrulline + Ammonium | cytosol | 3.5.3.6 | (WP_000410847.1 or SA23_RS25775) or (WP_000410847.1 or SA23_RS25775) | -
ARGDC: arginine decarboxylase | L-arginine + H+ => agmatinium(2+) + CO2 | cytosol | 4.1.1.19 | SA23_RS13215 or SA23_RS08235 or (WP_000978690.1 or WP_001278580.1) | -
AGMT: agmatinase | agmatinium(2+) + H2O => Putrescine + Urea | cytosol | 3.5.3.11 | WP_006760489.1 or SA23_RS08190 | -
PSCNABT: Spermidine:putrescine 4-aminobutyltransferase | Putrescine + Spermidine <=> trimethylenediaminium + Homospermidine | cytosol | - | SA23_RS13030 or WP_000197213.1 | -
PTRCABT: Putrescine:putrescine 4-aminobutyltransferase (ammonia-forming) | 2 Putrescine <=> Homospermidine + Ammonium | cytosol | - | SA23_RS13030 or WP_000197213.1 | -
PTRCTA: Putrescine Transaminase | 2-Oxoglutarate + Putrescine => 4-Aminobutanal + L-glutamate | cytosol | 2.6.1.29 | WP_000581214.1 or SA23_RS24665 | -
ARGR: Arginine racemase | L-arginine <=> D-arginine | cytosol | - | SA23_RS19880 or SA23_RS23605 | -
AST: Arginine succinyltransferase | L-arginine + Succinyl-CoA => CoA + H+ + N2-Succinyl-L-arginine | cytosol | 2.3.1.109 | WP_001263885.1 or SA23_RS18655 | -
SADH: Succinylarginine dihydrolase | 2 H2O + 2 H+ + N2-Succinyl-L-arginine => CO2 + 2 Ammonium + N2-Succinyl-L-ornithine | cytosol | 2.6.1.69 | (WP_000123949.1 or SA23_RS18645) or (SA23_RS25775 or WP_000410847.1) | -
SOTA: Succinylornithine transaminase | 2-Oxoglutarate + N2-Succinyl-L-ornithine => L-glutamate + N2-Succinyl-L-glutamate 5-semialdehyde | cytosol | 2.6.1.81 | SA23_RS18660 | -
SGSAD: Succinylglutamic semialdehyde dehydrogenase | H2O + NAD+ + N2-Succinyl-L-glutamate 5-semialdehyde => 2 H+ + NADH + N2-Succinyl-L-glutamate | cytosol | 1.2.1.71 | SA23_RS18650 | -
SGDS: Succinylglutamate desuccinylase | H2O + N2-Succinyl-L-glutamate => L-glutamate + Succinate | cytosol | 3.5.1.96 | (WP_000368450.1 or SA23_RS18640) or (WP_000368450.1 or SA23_RS18640) | -
CBMKr: Carbamate kinase | ATP + CO2 + Ammonium <=> ADP + Carbamoyl phosphate + 2 H+ | cytosol | 2.7.2.2 | SA23_RS16835 or WP_000428749.1 or SA23_RS25780 or WP_000855343.1 | -
ACOCT: N-acetylornithine carbamoyltransferase | N(2)-acetyl-L-ornithine + Carbamoyl phosphate => N-Acetyl-L-citrulline + phosphate | cytosol | 2.1.3.9 | WP_000087326.1 or SA23_RS26565 or WP_000098645.1 or SA23_RS08180 or WP_000593034.1 | -
CRTNIH: Creatinine iminohydrolase | creatinine + H2O + H+ <=> N-Methylhydantoin + Ammonium | cytosol | - | WP_001176284.1 or SA23_RS22580 | -
EHGLAT: L-Erythro-4-Hydroxyglutamate:2-Oxoglutarate Aminotransferase | 2-Oxoglutarate + erythro-4-hydroxy-L-glutamate(1-) => 4-hydroxy-2-oxoglutarate(2-) + L-glutamate | cytosol | 2.6.1.1 | SA23_RS18175 or WP_000462653.1 | -
DDPGA: 2-dehydro-3-deoxy-phosphogluconate aldolase | 4-hydroxy-2-oxoglutarate(2-) <=> glyoxylate + Pyruvate | cytosol | 4.1.2.14 | ((SA23_RS25875 or SA23_RS14185 or SA23_RS22995) and SA23_RS14185) or (SA23_RS25875 or SA23_RS22995 or SA23_RS14185) | -
GGGABADr: gamma-glutamyl-gamma aminobutyric acid dehydrogenase | gamma-glutamyl-gamma-butyraldehyde + H2O + NADP+ <=> gamma-glutamyl-gamma aminobutyric acid + 2 H+ + NADPH | cytosol | 1.2.1.- | WP_000799940.1 or WP_001289141.1 or SA23_RS10775 | -
GGGABARr: Gamma-glutamyl-gamma aminobutyric acid dehydrogenase, NAD | gamma-glutamyl-gamma-butyraldehyde + H2O + NAD+ <=> gamma-glutamyl-gamma aminobutyric acid + 2 H+ + NADH | cytosol | 1.2.1.- | WP_001289141.1 or WP_000799940.1 or SA23_RS10775 | -
MBPAOMT: S-Adenosyl-L-methionine:[myelin-basic-protein]-arginine N-omega methyltransferase | S-Adenosyl-L-methionine + [Myeline basic protein] L-arginine <=> S-Adenosyl-L-homocysteine + H+ + [Myeline basic protein] N(omega)-methyl-L-arginine | cytosol | - | WP_000095952.1 | -
MTAN: methylthioadenosine nucleosidase | 5-Methylthioadenosine + H2O => 5-Methylthio-D-ribose + Adenine | cytosol | 3.2.2.16 | SA23_RS26530 and SA23_RS26530 | -
P5CRyr: L-ProlineNADP+ 5-oxidoreductase | NADP+ + L-proline <=> 1-Pyrroline-5-carboxylate + 2 H+ + NADPH | cytosol | 1.5.1.2 | WP_000412193.1 or SA23_RS17540 | -
PRO1x: L-ProlineNAD+ 5-Oxidoreductase | NAD+ + L-proline => 1-Pyrroline-5-carboxylate + 2 H+ + NADH | cytosol | 1.5.1.2, 1.5.99.8 | WP_000412193.1 or SA23_RS17540 | -
PROD2: Proline Dehydrogenase | FAD + L-proline => 1-Pyrroline-5-carboxylate + FADH2 + H+ | cytosol | 1.5.-.-, 1.5.99.8 | SA23_RS18510 | -
PROD3: Proline dehydrogenase (trans-4-Hydroxy-L-proline) | trans-4-hydroxy-L-proline + FAD <=> L-1-Pyrroline-3-hydroxy-5-carboxylate + FADH2 + H+ | cytosol | 1.5.99.8 | SA23_RS18510 | -
GSPMDA: Glutathionylspermidine amidase | Glutathionylspermidine + H2O => Reduced glutathione + Spermidine | cytosol | 3.5.1.78 | SA23_RS28440 | -
GSPMDS: Glutathionylspermidine synthetase | ATP + Reduced glutathione + Spermidine => ADP + Glutathionylspermidine + H+ + phosphate | cytosol | 6.3.1.8 | SA23_RS28440 or WP_000442833.1 | -
SPMDAT1: Spermidine acetyltransferase | Acetyl-CoA + Spermidine => N(1)-acetylspermidinium(2+) + CoA + H+ | cytosol | 2.3.1.57 | WP_000199997.1 or SA23_RS21525 | -
SPMDAT2: Spermidine acetyltransferase (N8) | Acetyl-CoA + Spermidine => CoA + H+ + N(8)-acetylspermidinium(2+) | cytosol | 2.3.1.57, 2.6.1.29 | SA23_RS21525 or WP_000199997.1 | -